Pathway: Nicotinate and nicotinamide metabolism - Geobacillus sp. GHH01
KEGG pathway ggh00760
Organism: Geobacillus sp. GHH01 (Prokaryotes > Bacteria > Bacilli > Geobacillus)
The steps and any description are KEGG's general ones. This genome's genes are matched to them by orthology.
Class: Metabolism > Metabolism of cofactors and vitamins

NAD biosynthesis, aspartate => quinolinate => NAD (module M00115, partly present):
1. L-Aspartate => Iminoaspartate. L-Aspartate + Oxygen <=> Iminoaspartate + Hydrogen peroxide (R00481, EC 1.4.3.16). Catalysed by L-aspartate oxidase: nadB (GHH_c26750).
2. Iminoaspartate => Quinolinate. Quinolinate + 2 H2O + Orthophosphate <=> Iminoaspartate + Glycerone phosphate (R04292, EC 2.5.1.72). Catalysed by quinolinate synthase: nadA (GHH_c26730).
3. Quinolinate => Nicotinate D-ribonucleotide. Nicotinate D-ribonucleotide + Diphosphate + CO2 <=> Quinolinate + 5-Phospho-alpha-D-ribose 1-diphosphate (R03348, EC 2.4.2.19). Catalysed by nicotinate-nucleotide pyrophosphorylase (carboxylating): nadC (GHH_c26740).
4. Nicotinate D-ribonucleotide <=> Deamino-NAD+. Reaction R03005. No gene is listed for this step.
5. Deamino-NAD+ => NAD+. ATP + Deamino-NAD+ + Ammonia <=> AMP + Diphosphate + NAD+ (R00189, EC 6.3.1.5). Catalysed by NAD+ synthase: nadE (GHH_c26700).

Further reactions:
* Nicotinate D-ribonucleotide <=> Nicotinate. Nicotinate D-ribonucleotide + Diphosphate + ADP + Orthophosphate <=> Nicotinate + 5-Phospho-alpha-D-ribose 1-diphosphate + ATP + H2O + H+ (R01724, EC 6.3.4.21). Catalysed by nicotinate phosphoribosyltransferase: pncB (GHH_c18610).
* Nicotinate D-ribonucleotide => Nicotinate D-ribonucleoside. Nicotinate D-ribonucleotide + H2O <=> Nicotinate D-ribonucleoside + Orthophosphate (R03346, EC 3.1.3.5). Catalysed by 5'-nucleotidase: yhcR (GHH_c18070).
* Nicotinate D-ribonucleoside <=> Nicotinate. Nicotinate D-ribonucleoside + Orthophosphate <=> Nicotinate + alpha-D-Ribose 1-phosphate + H+ (R02295, EC 2.4.2.1). Catalysed by purine-nucleoside phosphorylase: pupG (GHH_c24000); purine-nucleoside phosphorylase: deoD (GHH_c15970).
* NAD+ => NADP+. ATP + NAD+ <=> ADP + NADP+ (R00104, EC 2.7.1.23). Catalysed by NAD+ kinase: ppnK1 (GHH_c07740), ppnK2 (GHH_c28690).
* NAD+ => Nicotinamide. NAD+ + Histone N6-acetyl-L-lysine + H2O <=> Nicotinamide + Histone-L-lysine + O-Acetyl-ADP-ribose + H+ (R10633, EC 2.3.1.286). Catalysed by NAD-dependent protein deacetylase/lipoamidase: cobB1 (GHH_c14300), cobB2 (GHH_c16690).
* NAD+ => Nicotinamide. NAD+ + Protein N6-acetyl-L-lysine + H2O <=> Nicotinamide + Protein lysine + O-Acetyl-ADP-ribose + H+ (R10634, EC 2.3.1.286). Catalysed by NAD-dependent protein deacetylase/lipoamidase: cobB1, cobB2.
* Nicotinamide D-ribonucleotide => Nicotinamide-beta-riboside. Nicotinamide D-ribonucleotide + H2O <=> Nicotinamide-beta-riboside + Orthophosphate (R02323, EC 3.1.3.5). Catalysed by 5'-nucleotidase: yhcR.
* Nicotinamide-beta-riboside <=> Nicotinamide. Nicotinamide-beta-riboside + Orthophosphate <=> Nicotinamide + alpha-D-Ribose 1-phosphate (R02294, EC 2.4.2.1). Catalysed by purine-nucleoside phosphorylase: pupG; purine-nucleoside phosphorylase: deoD.
